Path2Models BMID000000141914: Amino sugar and nucleotide sugar metabolism
Organism: Brucella melitensis biotype 2 (strain ATCC 23457)
37 reactions and 57 genes.
The model assigns no subsystems; reactions are grouped by the KEGG pathway of their KEGG reaction, so a group may be only a fragment of its pathway. Arrows are two-way because the pipeline did not curate directions.

- H2O + GDP-4-dehydro-6-deoxy-alpha-D-mannose(2-) ⇌ GDP-alpha-D-mannose in the intracellular. GDP-mannose 4,6-hydro-lyase (GDP-4-dehydro-6-deoxy-D-mannose-forming) (EC 4.2.1.47), encoded by BMEA_A0560 or BMEA_B0397 or MetaCyc_GJOX_2573_MONOMER or MetaCyc_GJOX_538_MONOMER.
- H(+) + GTP + alpha-D-mannose 1-phosphate(2-) ⇌ diphosphate(3-) + GDP-alpha-D-mannose in the intracellular. GTP:alpha-D-mannose-1-phosphate guanylyltransferase (EC 2.7.7.13), encoded by BMEA_A0575 or BMEA_B0346 or MetaCyc_GJOX_2522_MONOMER or MetaCyc_GJOX_553_MONOMER or MetaCyc_GJOX_2474_MONOMER or MetaCyc_GJOX_2476_MONOMER or MetaCyc_GJOX_2477_MONOMER.
- H(+) + GDP-alpha-D-mannose + phosphate ⇌ H(+) + GDP(2-) + alpha-D-mannose 1-phosphate(2-) in the intracellular. GDP:D-mannose-1-phosphate guanylyltransferase (EC 2.7.7.22), encoded by BMEA_A0575 or BMEA_B0346 or MetaCyc_GJOX_2522_MONOMER or MetaCyc_GJOX_553_MONOMER.
- alpha-D-mannose 1-phosphate(2-) ⇌ D-mannopyranose 6-phosphate(2-) in the intracellular. D-mannose 6-phosphate 1,6-phosphomutase (EC 5.4.2.8), encoded by BMEA_A0574 or BMEA_B0347 or MetaCyc_GJOX_2523_MONOMER or MetaCyc_GJOX_552_MONOMER.
- 2 H(+) + D-mannopyranose 6-phosphate(2-) + Protein histidine ⇌ D-mannopyranose + Protein N(pi)-phospho-L-histidine in the intracellular. Protein-N(pai)-phosphohistidine:sugar N(pai)-phosphotransferase (EC 2.7.1.69), encoded by BMEA_A2156.
- H(+) + D-mannopyranose 6-phosphate(2-) + ADP ⇌ D-mannopyranose + ATP in the intracellular. ATP:D-mannose 6-phosphotransferase (EC 2.7.1.1, 2.7.1.7), encoded by BMEA_A2156.
- beta-D-fructofuranose 6-phosphate(2-) ⇌ D-mannopyranose 6-phosphate(2-) in the intracellular. D-mannose-6-phosphate aldose-ketose-isomerase (EC 5.3.1.8), encoded by BMEA_A0576 or MetaCyc_GJOX_2522_MONOMER or MetaCyc_GJOX_553_MONOMER or MetaCyc_GJOX_554_MONOMER.
- H(+) + diphosphate(3-) + UDP-D-glucose(2-) ⇌ H(+) + UTP (3-) + alpha-D-glucose 1-phosphate(2-) in the intracellular. UTP:alpha-D-glucose-1-phosphate uridylyltransferase (EC 2.7.7.9), encoded by BMEA_B0075.
- alpha-D-glucose 6-phosphate(2-) ⇌ alpha-D-glucose 1-phosphate(2-) in the intracellular. alpha-D-Glucose 1-phosphate 1,6-phosphomutase (EC 5.4.2.10, 5.4.2.2, 5.4.2.5, 5.4.2.6, 5.4.2.8), encoded by BMEA_A0059 or MetaCyc_GJOX_58_MONOMER.
- H(+) + diphosphate(3-) + CDP-D-glucose(2-) ⇌ H(+) + CTP(3-) + alpha-D-glucose 1-phosphate(2-) in the intracellular. CTP:alpha-D-glucose-1-phosphate cytidylyltransferase (EC 2.7.7.33), encoded by BMEA_B0418 or MetaCyc_GJOX_2593_MONOMER.
- H(+) + ATP + alpha-D-glucose 1-phosphate(2-) ⇌ diphosphate(3-) + ADP-D-glucose in the intracellular. ATP:alpha-D-glucose-1-phosphate adenylyltransferase (EC 2.7.7.27), encoded by MetaCyc_GJOX_1459_MONOMER.
- H(+) + diphosphate(3-) + UDP-N-acetyl-alpha-D-glucosamine(2-) ⇌ H(+) + UTP (3-) + N-acetyl-alpha-D-glucosamine 1-phosphate(2-) in the intracellular. UTP:N-acetyl-alpha-D-glucosamine-1-phosphate uridylyltransferase (EC 2.7.7.23), encoded by BMEA_B0557 or MetaCyc_GJOX_2728_MONOMER.
- H(+) + CoA + N-acetyl-alpha-D-glucosamine 1-phosphate(2-) ⇌ acetyl-CoA(4-) + alpha-D-glucosamine 1-phosphate(1-) in the intracellular. Acetyl-CoA:D-glucosamine-1-phosphate N-acetyltransferase (EC 2.3.1.157), encoded by BMEA_B0557 or MetaCyc_GJOX_2728_MONOMER.
- H(+) + CoA + N-acetyl-D-glucosamine 6-phosphate ⇌ acetyl-CoA(4-) + 2-ammonio-2-deoxy-D-glucopyranose 6-phosphate(1-) in the intracellular. acetyl-CoA:D-glucosamine-6-phosphate N-acetyltransferase (EC 2.3.1.4), encoded by BMEA_B0893.
- H(+) + CoA + UDP-2,3-diacetamido-2,3-dideoxy-alpha-D-glucuronate ⇌ acetyl-CoA(4-) + UDP-2-acetamido-3-amino-2,3-dideoxy-alpha-D-glucuronate in the intracellular. acetyl-CoA:UDP-2-acetamido-3-amino-2,3-dideoxy-alpha-D-glucuronate 3-N-acetyltransferase (EC 2.3.1.201, 2.3.1.-), no gene assigned.
- 2-oxoglutarate + UDP-2-acetamido-3-amino-2,3-dideoxy-alpha-D-glucuronate ⇌ UDP-2-acetamido-2-deoxy-alpha-D-ribo-hex-3-uluronate + L-glutamate in the intracellular. UDP-2-acetamido-3-amino-2,3-dideoxy-alpha-D-glucuronate:2-oxoglutarate aminotransferase (EC 2.6.1.-, 2.6.1.98), encoded by MetaCyc_GJOX_1608_MONOMER.
- H(+) + NADH(2-) + UDP-2-acetamido-2-deoxy-alpha-D-ribo-hex-3-uluronate ⇌ UDP-N-2-acetamido-2-deoxy-alpha-D-glucuronate + NAD(+) in the intracellular. UDP-N-acetyl-2-amino-2-deoxy-alpha-D-glucuronate:NAD+ 3-oxidoreductase (EC 1.1.1.-, 1.1.1.335), no gene assigned.
- H2O + UDP-N-acetyl-alpha-D-glucosamine(2-) + 2 NAD(+) ⇌ 3 H(+) + 2 NADH(2-) + UDP-N-2-acetamido-2-deoxy-alpha-D-glucuronate in the intracellular. UDP-N-acetyl-D-glucosamine:NAD+ 6-oxidoreductase (EC 1.1.1.136), no gene assigned.
- H2O + UDP-D-glucose(2-) + 2 NAD(+) ⇌ 3 H(+) + 2 NADH(2-) + UDP-alpha-D-glucuronate(3-) in the intracellular. UDP-glucose:NAD+ 6-oxidoreductase (EC 1.1.1.22), encoded by BMEA_B0518.
- H(+) + NADH(2-) + UDP-N-acetyl-3-O-(1-carboxylatovinyl)-alpha-D-glucosamine ⇌ UDP-N-acetyl-alpha-D-muramate + NAD(+) in the intracellular. UDP-N-acetylmuramate:NADP+ oxidoreductase (EC 1.1.1.158), encoded by BMEA_A1477.
- H(+) + UDP-N-acetyl-3-O-(1-carboxylatovinyl)-alpha-D-glucosamine + NADPH ⇌ NADP(+) + UDP-N-acetyl-alpha-D-muramate in the intracellular. UDP-N-acetylmuramate:NADP+ oxidoreductase (EC 1.1.1.158), encoded by BMEA_A1477 or MetaCyc_GJOX_1438_MONOMER.
- L-glutamine zwitterion + beta-D-fructofuranose 6-phosphate(2-) ⇌ 2-ammonio-2-deoxy-D-glucopyranose 6-phosphate(1-) + L-glutamate in the intracellular. L-glutamine:D-fructose-6-phosphate isomerase (deaminating) (EC 2.6.1.16), encoded by BMEA_B0556 or BMEA_B0894 or MetaCyc_GJOX_2727_MONOMER.
- H2O + N-acetyl-D-glucosamine 6-phosphate ⇌ acetate + 2-ammonio-2-deoxy-D-glucopyranose 6-phosphate(1-) in the intracellular. N-Acetyl-D-glucosamine-6-phosphate amidohydrolase (EC 3.5.1.25), encoded by BMEA_B0893 or MetaCyc_GJOX_3051_MONOMER.
- alpha-D-glucosamine 1-phosphate(1-) ⇌ 2-ammonio-2-deoxy-D-glucopyranose 6-phosphate(1-) in the intracellular. D-Glucosamine 1-phosphate 1,6-phosphomutase (EC 5.4.2.10, 5.4.2.2), encoded by BMEA_A1743 or MetaCyc_GJOX_1699_MONOMER or MetaCyc_GJOX_2780_MONOMER or MetaCyc_GJOX_1163_MONOMER or MetaCyc_GJOX_2159_MONOMER.
- H2O + 2-ammonio-2-deoxy-D-glucopyranose 6-phosphate(1-) ⇌ NH4(+) + beta-D-fructofuranose 6-phosphate(2-) in the intracellular. D-glucosamine-6-phosphate aminohydrolase (ketol isomerizing) (EC 3.5.99.6), encoded by BMEA_B0556 or BMEA_B0894.
- beta-D-fructofuranose 6-phosphate(2-) ⇌ alpha-D-glucose 6-phosphate(2-) in the intracellular. alpha-D-Glucose 6-phosphate ketol-isomerase (EC 5.3.1.9), encoded by BMEA_A0320 or MetaCyc_GJOX_307_MONOMER.
- H(+) + alpha-D-glucose 6-phosphate(2-) + ADP ⇌ ATP + alpha-D-glucose in the intracellular. ATP:alpha-D-glucose 6-phosphotransferase (EC 2.7.1.1, 2.7.1.2), encoded by BMEA_B1034.
- an oligophosphate + alpha-D-glucose ⇌ an oligophosphate + alpha-D-glucose 6-phosphate(2-) in the intracellular. Polyphosphate:D-glucose 6-phosphotransferase (EC 2.7.1.63), encoded by BMEA_B1034.
- H(+) + ADP + beta-D-fructofuranose 6-phosphate(2-) ⇌ beta-D-fructofuranose + ATP in the intracellular. ATP:D-fructose 6-phosphotransferase (EC 2.7.1.1, 2.7.1.4), encoded by BMEA_A0122.
- alpha-D-galactose 1-phosphate(2-) + UDP-D-glucose(2-) ⇌ alpha-D-glucose 1-phosphate(2-) + UDP-alpha-D-galactose in the intracellular. UDP-glucose:alpha-D-galactose-1-phosphate uridylyltransferase (EC 2.7.7.12), no gene assigned.
- UDP-D-glucose(2-) ⇌ UDP-alpha-D-galactose in the intracellular. UDP-glucose 4-epimerase (EC 5.1.3.2), encoded by BMEA_A0752 or BMEA_A1107 or BMEA_B0516 or MetaCyc_GJOX_2688_MONOMER or MetaCyc_GJOX_724_MONOMER or MetaCyc_GJOX_1074_MONOMER.
- UDP-N-acetyl-alpha-D-glucosamine(2-) + phosphoenolpyruvate ⇌ UDP-N-acetyl-3-O-(1-carboxylatovinyl)-alpha-D-glucosamine + phosphate in the intracellular. Phosphoenolpyruvate:UDP-N-acetyl-D-glucosamine 1-carboxyvinyl-transferase (EC 2.5.1.7), encoded by BMEA_A0289 or MetaCyc_GJOX_278_MONOMER.
- N-acetyl-D-glucosamine 6-phosphate ⇌ N-acetyl-D-mannosamine-6-phosphate in the intracellular. N-Acetyl-D-glucosamine 6-phosphate 2-epimerase (EC 5.1.3.9), encoded by BMEA_B0389 or MetaCyc_GJOX_2565_MONOMER.
- H(+) + N-acetyl-D-mannosamine-6-phosphate + ADP ⇌ ATP + N-acetyl-alpha-D-mannosamine in the intracellular. ATP:N-acyl-D-mannosamine 6-phosphotransferase (EC 2.7.1.59, 2.7.1.60), encoded by BMEA_B0389 or MetaCyc_GJOX_2565_MONOMER.
- N,N'-diacetylchitobiose + H2O ⇌ 2 N-acetyl-D-glucosamine in the intracellular. chitobiose N-acetylglucosaminohydrolase (EC 3.2.1.52), encoded by BMEA_A0917 or MetaCyc_GJOX_889_MONOMER.
- (R)-lactate + N-acetyl-D-glucosamine 6-phosphate ⇌ N-acetyl-beta-muramate 6-phosphate + H2O in the intracellular. N-acetylmuramate 6-phosphate hydro-lyase (N-acetyl-D-glucosamine 6-phosphate forming) (EC 4.2.1.126), no gene assigned.
- UDP-2,3-diacetamido-2,3-dideoxy-alpha-D-glucuronate ⇌ UDP-2,3-diacetamido-2,3-dideoxy-alpha-D-mannuronate in the intracellular. 2,3-diacetamido-2,3-dideoxy-alpha-D-glucuronate 2-epimerase (EC 5.1.3.23), encoded by MetaCyc_GJOX_172_MONOMER.

Genes: BMEA_A0320, MetaCyc_GJOX_307_MONOMER, BMEA_A0059, MetaCyc_GJOX_58_MONOMER, BMEA_B1034, BMEA_B0075, BMEA_B0518, BMEA_A2156, BMEA_A0122, BMEA_A0576, MetaCyc_GJOX_2522_MONOMER, MetaCyc_GJOX_553_MONOMER, MetaCyc_GJOX_554_MONOMER, BMEA_A0574, BMEA_B0347, MetaCyc_GJOX_2523_MONOMER, MetaCyc_GJOX_552_MONOMER, BMEA_A0560, BMEA_B0397, MetaCyc_GJOX_2573_MONOMER, MetaCyc_GJOX_538_MONOMER, BMEA_A0575, BMEA_B0346, MetaCyc_GJOX_2474_MONOMER, MetaCyc_GJOX_2476_MONOMER, MetaCyc_GJOX_2477_MONOMER, BMEA_A0752, BMEA_A1107, BMEA_B0516, MetaCyc_GJOX_2688_MONOMER, MetaCyc_GJOX_724_MONOMER, MetaCyc_GJOX_1074_MONOMER, BMEA_B0556, BMEA_B0894, MetaCyc_GJOX_2727_MONOMER, BMEA_B0418, MetaCyc_GJOX_2593_MONOMER, BMEA_B0557, MetaCyc_GJOX_2728_MONOMER, BMEA_B0389, MetaCyc_GJOX_2565_MONOMER, BMEA_B0893, MetaCyc_GJOX_3051_MONOMER, BMEA_A1743, MetaCyc_GJOX_1699_MONOMER, MetaCyc_GJOX_2780_MONOMER, MetaCyc_GJOX_1163_MONOMER, MetaCyc_GJOX_2159_MONOMER, BMEA_A0289, MetaCyc_GJOX_278_MONOMER, BMEA_A1477, MetaCyc_GJOX_1438_MONOMER, BMEA_A0917, MetaCyc_GJOX_889_MONOMER, MetaCyc_GJOX_1608_MONOMER, MetaCyc_GJOX_1459_MONOMER, MetaCyc_GJOX_172_MONOMER